Model Exported from COBRA Toolbox (Ampholyt/ppa-yli-comparison): Valine Leucine and Isoleucine Metabolism
Organism: Yarrowia lipolytica CLIB122
25 reactions and 13 genes.

- 2_Oxoglutarate + L_Isoleucine <=> L_Glutamate + S 3 Methyl 2 oxopentanoate in the mitochondrion. isoleucine transaminase mitochondrial (EC 2.6.1.42), encoded by COBRAProtein237 [YALI0D01265g].
- 2_Oxoglutarate + L_Leucine <=> L_Glutamate + 4 Methyl 2 oxopentanoate in the mitochondrion. leucine transaminase mitochondrial (EC 2.6.1.42, 2.6.1.6, 2.6.1.67), encoded by COBRAProtein237 [YALI0D01265g].
- ATP + L_Isoleucine + tRNA Ile => AMP + Diphosphate + L Isoleucyl tRNA Ile in the cytoplasm. Isoleucyl tRNA synthetase (EC 6.1.1.5), encoded by COBRAProtein184 [YALI0C10780g] and COBRAProtein2 [YALI0A00264g].
- ATP + L_Isoleucine + tRNA Ile => AMP + Diphosphate + L Isoleucyl tRNA Ile in the mitochondrion. isoleucyl tRNA synthetase mitochondrial (EC 6.1.1.5), encoded by COBRAProtein184 [YALI0C10780g] and COBRAProtein2 [YALI0A00264g].
- ATP + L_Leucine + tRNA Leu => AMP + Diphosphate + L Leucyl tRNA Leu in the cytoplasm. Leucyl tRNA synthetase (EC 6.1.1.4), encoded by COBRAProtein517 [YALI0F02299g] or COBRAProtein462 [YALI0E24607g].
- ATP + L_Leucine + tRNA Leu => AMP + Diphosphate + L Leucyl tRNA Leu in the mitochondrion. leucyl tRNA synthetase mitochondrial (EC 6.1.1.4), encoded by COBRAProtein517 [YALI0F02299g] or COBRAProtein462 [YALI0E24607g].
- H + 3 Carboxy 4 methyl 2 oxopentanoate => CO2 + 4 Methyl 2 oxopentanoate in the mitochondrion. 2 oxo 4 methyl 3 carboxypentanoate decarboxylation (EC 1.1.1.85), encoded by COBRAProtein237 [YALI0D01265g].
- H + Pyruvate + 2_Oxobutanoate => CO2 + S 2 Aceto 2 hydroxybutanoate in the mitochondrion. 2 aceto 2 hydroxybutanoate synthase mitochondrial (EC 2.2.1.6), encoded by COBRAProtein183 [YALI0C09636g] and COBRAProtein151 [YALI0C00253g].
- H + Nicotinamide adenine dinucleotide phosphate reduced + S 2 Aceto 2 hydroxybutanoate => NADP+ + R 2 3 Dihydroxy 3 methylpentanoate in the mitochondrion. ketol acid reductoisomerase 2 Aceto 2 hydroxybutanoate mitochondrial (EC 1.1.1.86), encoded by COBRAProtein243 [YALI0D03135g].
- R 2 3 Dihydroxy 3 methylpentanoate => H2O + S 3 Methyl 2 oxopentanoate in the mitochondrion. dihydroxy acid dehydratase 2 3 dihydroxy 3 methylpentanoate mitochondrial (EC 4.2.1.9), encoded by COBRAProtein223 [YALI0C23408g].
- H + 2 Pyruvate => CO2 + S 2 Acetolactate in the mitochondrion. acetolactate synthase mitochondrial (EC 2.2.1.6), encoded by COBRAProtein183 [YALI0C09636g] and COBRAProtein151 [YALI0C00253g].
- H + Nicotinamide adenine dinucleotide phosphate reduced + S 2 Acetolactate => NADP+ + R 2 3 Dihydroxy 3 methylbutanoate in the mitochondrion. acetohydroxy acid isomeroreductase mitochondrial (EC 1.1.1.383, 1.1.1.86), encoded by COBRAProtein243 [YALI0D03135g].
- R 2 3 Dihydroxy 3 methylbutanoate => H2O + 3 Methyl 2 oxobutanoate in the mitochondrion. dihydroxy acid dehydratase 2 3 dihydroxy 3 methylbutanoate mitochondrial (EC 4.2.1.9), encoded by COBRAProtein223 [YALI0C23408g].
- H2O + Acetyl_CoA + 3 Methyl 2 oxobutanoate => H + Coenzyme_A + 3 Carboxy 3 hydroxy 4 methylpentanoate in the mitochondrion. 2 isopropylmalate synthase mitochondrial (EC 2.3.3.13), encoded by COBRAProtein83 [YALI0B07447g].
- 2_Oxoglutarate + L_Isoleucine <=> L_Glutamate + S 3 Methyl 2 oxopentanoate in the cytoplasm. isoleucine transaminase (EC 2.6.1.42), encoded by COBRAProtein237 [YALI0D01265g].
- 2_Oxoglutarate + L_Leucine <=> L_Glutamate + 4 Methyl 2 oxopentanoate in the cytoplasm. leucine transaminase (EC 2.6.1.42, 2.6.1.6, 2.6.1.67), encoded by COBRAProtein237 [YALI0D01265g].
- 2_Oxoglutarate + L_Valine <=> L_Glutamate + 3 Methyl 2 oxobutanoate in the cytoplasm. valine transaminase (EC 2.6.1.42, 2.6.1.6), encoded by COBRAProtein237 [YALI0D01265g].
- H2O + Acetyl_CoA + 3 Methyl 2 oxobutanoate => H + Coenzyme_A + 3 Carboxy 3 hydroxy 4 methylpentanoate in the cytoplasm. 2 isopropylmalate synthase (EC 2.3.3.13), encoded by COBRAProtein83 [YALI0B07447g].
- H2O + 2_Isopropylmaleate <=> 3 Carboxy 3 hydroxy 4 methylpentanoate in the cytoplasm. 2 isopropylmalate hydratase (EC 4.2.1.33), encoded by COBRAProtein59 [YALI0B01364g].
- NAD+ + 3 Carboxy 2 hydroxy 4 methylpentanoate => H + 3 Carboxy 4 methyl 2 oxopentanoate + Nicotinamide adenine dinucleotide reduced in the cytoplasm. 3 isopropylmalate dehydrogenase (EC 1.1.1.85), no gene assigned.
- H + 3 Carboxy 4 methyl 2 oxopentanoate => CO2 + 4 Methyl 2 oxopentanoate in the cytoplasm. 2 Oxo 4 methyl 3 carboxypentanoate decarboxylation (EC 1.1.1.85), encoded by COBRAProtein237 [YALI0D01265g].
- 3 Carboxy 2 hydroxy 4 methylpentanoate <=> H2O + 2_Isopropylmaleate in the cytoplasm. 3 isopropylmalate dehydratase (EC 4.2.1.33), encoded by COBRAProtein59 [YALI0B01364g].
- ATP + L_Valine + tRNA Val => AMP + Diphosphate + L Valyl tRNA Val in the cytoplasm. Valyl tRNA synthetase (EC 6.1.1.9), encoded by COBRAProtein592 [YALI0F20218g].
- ATP + tRNA Val + L_Valine => AMP + Diphosphate + L Valyl tRNA Val in the mitochondrion. valyl tRNA synthetase mitochondrial (EC 6.1.1.9), encoded by COBRAProtein592 [YALI0F20218g].
- Acetyl_CoA + Acetoacetate => Acetate + Acetoacetyl_CoA in the cytoplasm. Acetyl-CoA:acetoacetyl-CoA transferase (EC 2.8.3.8, 2.8.3.9), encoded by COBRAProtein1 [YALI00F26587g].